Histidine metabolism in Eubacterium oxidoreducens DSM 3217
Subsystem of EMBL GEMs Eubacterium oxidoreducens DSM 3217, a genome-scale metabolic model of Eubacterium oxidoreducens DSM 3217. It holds 10 reactions and 9 genes.
The model file names no subsystems; reactions are grouped by the subsystem or pathway that their identifiers have in BiGG, VMH, KEGG or MetaCyc, so a group may be only a fragment of its pathway.

- ATP + Alpha-D-Ribose 5-phosphate ⇌ AMP + H+ + 5-Phospho-alpha-D-ribose 1-diphosphate in the cytosol. Phosphoribosylpyrophosphate synthetase (EC 2.7.6.1), encoded by WP_090174058.1.
- ATP + 5-Phospho-alpha-D-ribose 1-diphosphate → Diphosphate + 1-(5-Phosphoribosyl)-ATP in the cytosol. ATP phosphoribosyltransferase (EC 2.4.2.17), encoded by WP_090172271.1.
- H2O + 1-(5-Phosphoribosyl)-ATP → H+ + Diphosphate + 1-(5-Phosphoribosyl)-AMP in the cytosol. Phosphoribosyl-ATP pyrophosphatase (EC 3.6.1.31), encoded by WP_090172266.1.
- H2O + 1-(5-Phosphoribosyl)-AMP → 1-(5-Phosphoribosyl)-5-[(5-phosphoribosylamino)methylideneamino]imidazole-4-carboxamide in the cytosol. Phosphoribosyl-AMP cyclohydrolase (EC 3.5.4.19), encoded by WP_090172266.1.
- 1-(5-Phosphoribosyl)-5-[(5-phosphoribosylamino)methylideneamino]imidazole-4-carboxamide ⇌ 5-[(5-phospho-1-deoxyribulos-1-ylamino)methylideneamino]-1-(5-phosphoribosyl)imidazole-4-carboxamide in the cytosol. 1-(5-phosphoribosyl)-5-[(5-phosphoribosylamino)methylideneamino)imidazole-4-carboxamide isomerase (EC 5.3.1.16), encoded by WP_090171691.1.
- L-Glutamine + 5-[(5-phospho-1-deoxyribulos-1-ylamino)methylideneamino]-1-(5-phosphoribosyl)imidazole-4-carboxamide → 5-Amino-1-(5-Phospho-D-ribosyl)imidazole-4-carboxamide + D-erythro-1-(Imidazol-4-yl)glycerol 3-phosphate + L-Glutamate + H+ in the cytosol. Imidazole-glycerol-3-phosphate synthase (EC 4.1.3.-), encoded by WP_090172557.1.
- D-erythro-1-(Imidazol-4-yl)glycerol 3-phosphate → H2O + 3-(Imidazol-4-yl)-2-oxopropyl phosphate in the cytosol. Imidazoleglycerol-phosphate dehydratase (EC 4.2.1.19), encoded by WP_090172595.1.
- L-Glutamate + 3-(Imidazol-4-yl)-2-oxopropyl phosphate → 2-Oxoglutarate + L-Histidinol phosphate in the cytosol. Histidinol-phosphate transaminase (EC 2.6.1.9), encoded by WP_090174157.1.
- H2O + L-Histidinol phosphate → L-Histidinol + Phosphate in the cytosol. Histidinol-phosphatase (EC 3.1.3.15), encoded by WP_090173301.1.
- H2O + L-Histidinol + 2 NAD+ → 3 H+ + L-Histidine + 2 NADH in the cytosol. Histidinol dehydrogenase (EC 1.1.1.23), encoded by WP_090172268.1.

Genes: WP_090172271.1, WP_090172268.1, WP_090173301.1, WP_090174157.1, WP_090172557.1, WP_090172595.1, WP_090172266.1, WP_090171691.1, WP_090174058.1